One subsystem of Burkholderia.gladioli_7_model (LanCong07/maize), a genome-scale metabolic model of Burkholderia gladioli: 4 reactions.
The model file names no subsystems; reactions are grouped by the subsystem or pathway that their identifiers have in BiGG, VMH, KEGG or MetaCyc, so a group may be only a fragment of its pathway.

- CoA + R Mevalonate + 2 NADP+ <-> 2 H+ + Hydroxymethylglutaryl CoA + 2 NADPH in the cytosol. Hydroxymethylglutaryl CoA reductase (EC 1.1.1.34), no gene assigned.
- GTP + R Mevalonate -> R 5 Phosphomevalonate + GDP + H+ in the cytosol. Mevalonate kinase  gtp (EC 2.7.1.36), no gene assigned.
- R 5 Phosphomevalonate + ATP -> R 5 Diphosphomevalonate + ADP in the cytosol. Phosphomevalonate kinase (EC 2.7.4.2), no gene assigned.
- R 5 Diphosphomevalonate + ATP -> ADP + CO2 + Isopentenyl diphosphate + Phosphate in the cytosol. Diphosphomevalonate decarboxylase (EC 4.1.1.33), no gene assigned.

Subsystem: Sterol Biosynthesis